# Cardiolipin Biosynthesis CL(20:2(11Z,14Z)/22:5(4Z,7Z,10Z,13Z,16Z)/20:5(5Z,8Z,11Z,14Z,17Z)/16:1(9Z)) (SMP0340090)

Organism: Mus musculus
Category: Metabolite Pathway / Metabolic

## Summary
Cardiolipin (CL) is an important component of the inner mitochondrial membrane where it constitutes about 20% of the total lipid composition. It is essential for the optimal function of numerous enzymes that are involved in mitochondrial energy metabolism (Wikipedia). Cardiolipin biosynthesis occurs mainly in the mitochondria, but there also exists an alternative synthesis route for CDP-diacylglycerol that takes place in the endoplasmic reticulum. This second route may supplement this pathway. All membrane-localized enzymes are coloured dark green in the image. First, dihydroxyacetone phosphate (or glycerone phosphate) from glycolysis is used by the cytosolic enzyme glycerol-3-phosphate dehydrogenase [NAD(+)] to synthesize sn-glycerol 3-phosphate. Second, the mitochondrial outer membrane enzyme glycerol-3-phosphate acyltransferase esterifies an acyl-group to the sn-1 position of sn-glycerol 3-phosphate to form 1-acyl-sn-glycerol 3-phosphate (lysophosphatidic acid or LPA). Third, the enzyme 1-acyl-sn-glycerol-3-phosphate acyltransferase converts LPA into phosphatidic acid (PA or 1,2-diacyl-sn-glycerol 3-phosphate) by esterifying an acyl-group to the sn-2 position of the glycerol backbone. PA is then transferred to the inner mitochondrial membrane to continue cardiolipin synthesis. Fourth, magnesium-dependent phosphatidate cytidylyltransferase catalyzes the conversion of PA into CDP-diacylglycerol. Fifth, CDP-diacylglycerol--glycerol-3-phosphate 3-phosphatidyltransferase synthesizes phosphatidylglycerophosphate (PGP). Sixth, phosphatidylglycerophosphatase and protein-tyrosine phosphatase dephosphorylates PGP to form phosphatidylglycerol (PG). Last, cardiolipin synthase catalyzes the synthesis of cardiolipin by transferring a phosphatidyl group from a second CDP-diacylglycerol to PG. It requires a divalent metal cation cofactor.

## References
PMID 3027100, PMID 3755721, PMID 3015943, PMID 1721057, PMID 16682971, PMID 16141072